Alanine and aspartate metabolism in Bacillus thuringiensis serovar pulsiensis BGSC 4CC1
Subsystem of AGORA2 Bacillus thuringiensis serovar pulsiensis BGSC 4CC1, a genome-scale metabolic model of Bacillus thuringiensis serovar pulsiensis BGSC 4CC1, version 2.01. It holds 10 reactions and 24 genes.

1. L-alanine dehydrogenase, EC 1.4.1.1
   L-alanine + H2O + NAD+ → H+ + NADH + Ammonium + Pyruvate  (cytosol)
   Genes: 527028.3.1092.peg or 527028.3.5861.peg

2. Alanine Racemase, EC 5.1.1.1
   L-alanine ⇌ D-alanine  (cytosol)
   Genes: 527028.3.3206.peg or 527028.3.5044.peg

3. D-alanine--D-alanine ligase (EC 6.3.2.4)
   2 D-alanine + ATP → ADP + D-Alanyl-D-alanine + H+ + phosphate  (cytosol)

4. Argininosuccinate Lyase, EC 4.3.2.1
   N(omega)-(L-Arginino)succinate ⇌ L-arginine + Fumarate  (cytosol)
   Genes: 527028.3.4914_26.peg or 527028.3.5854_26.peg or 527028.3.612_25.peg

5. Argininosuccinate Synthase, EC 6.3.4.5
   L-aspartate + ATP + L-citrulline → AMP + N(omega)-(L-Arginino)succinate + H+ + Diphosphate  (cytosol)
   Genes: 527028.3.5853_23.peg

6. Asparagine Synthase (Glutamine-Hydrolysing), EC 6.3.5.4
   L-aspartate + ATP + L-glutamine + H2O → AMP + L-asparagine + L-glutamate + H+ + Diphosphate  (cytosol)
   Genes: 527028.3.2113_14.peg or 527028.3.2805_11.peg or 527028.3.3362_12.peg

7. L-Asparagine Amidohydrolase / Cyanoamino Acid Metabolism / Nitrogen Metabolism Ec:3.5.1.1 Ec:3.5.1.38
   L-asparagine + H2O → L-aspartate + Ammonium  (cytosol)
   Genes: 527028.3.2597_15.peg or 527028.3.4324_16.peg

8. asparagine synthetase, EC 6.3.1.1
   L-aspartate + ATP + Ammonium → AMP + L-asparagine + H+ + Diphosphate  (cytosol)
   Genes: 527028.3.2857.peg

9. L-aspartase, EC 4.3.1.1
   L-aspartate → Fumarate + Ammonium  (cytosol)
   Genes: BTHUR0012_RS08625 or BTHUR0012_RS31900 or BTHUR0012_RS02975 or BTHUR0012_RS31445

10. Aspartate Transaminase, EC 2.6.1.1
   2-Oxoglutarate + L-aspartate ⇌ L-glutamate + Oxaloacetate  (cytosol)
   Genes: 527028.3.2646.peg or 527028.3.3725.peg or 527028.3.3750.peg or 527028.3.3923.peg or 527028.3.3983.peg or 527028.3.894.peg

Genes: 527028.3.1092.peg, 527028.3.5861.peg, 527028.3.3206.peg, 527028.3.5044.peg, 527028.3.4914_26.peg, 527028.3.5854_26.peg, 527028.3.612_25.peg, 527028.3.5853_23.peg, 527028.3.2113_14.peg, 527028.3.2805_11.peg, 527028.3.3362_12.peg, 527028.3.2857.peg, BTHUR0012_RS08625, BTHUR0012_RS31900, BTHUR0012_RS02975, BTHUR0012_RS31445, 527028.3.2646.peg, 527028.3.3725.peg, 527028.3.3750.peg, 527028.3.3923.peg, 527028.3.3983.peg, 527028.3.894.peg, 527028.3.2597_15.peg, 527028.3.4324_16.peg